Cardiolipin Biosynthesis CL(8:0/i-13:0/i-14:0/i-24:0) (SMP0432999)

Organism: Mus musculus
Category: Metabolite Pathway / Metabolic

Description:
Cardiolipin (CL) is an important component of the inner mitochondrial membrane where it constitutes about 20% of the total lipid composition. It is essential for the optimal function of numerous enzymes that are involved in mitochondrial energy metabolism (Wikipedia). Cardiolipin biosynthesis occurs mainly in the mitochondria, but there also exists an alternative synthesis route for CDP-diacylglycerol that takes place in the endoplasmic reticulum. This second route may supplement this pathway. All membrane-localized enzymes are coloured dark green in the image. First, dihydroxyacetone phosphate (or glycerone phosphate) from glycolysis is used by the cytosolic enzyme glycerol-3-phosphate dehydrogenase [NAD(+)] to synthesize sn-glycerol 3-phosphate. Second, the mitochondrial outer membrane enzyme glycerol-3-phosphate acyltransferase esterifies an acyl-group to the sn-1 position of sn-glycerol 3-phosphate to form 1-acyl-sn-glycerol 3-phosphate (lysophosphatidic acid or LPA). Third, the enzyme 1-acyl-sn-glycerol-3-phosphate acyltransferase converts LPA into phosphatidic acid (PA or 1,2-diacyl-sn-glycerol 3-phosphate) by esterifying an acyl-group to the sn-2 position of the glycerol backbone. PA is then transferred to the inner mitochondrial membrane to continue cardiolipin synthesis. Fourth, magnesium-dependent phosphatidate cytidylyltransferase catalyzes the conversion of PA into CDP-diacylglycerol. Fifth, CDP-diacylglycerol--glycerol-3-phosphate 3-phosphatidyltransferase synthesizes phosphatidylglycerophosphate (PGP). Sixth, phosphatidylglycerophosphatase and protein-tyrosine phosphatase dephosphorylates PGP to form phosphatidylglycerol (PG). Last, cardiolipin synthase catalyzes the synthesis of cardiolipin by transferring a phosphatidyl group from a second CDP-diacylglycerol to PG. It requires a divalent metal cation cofactor.

Reactions among these elements:
1. Dihydroxyacetone phosphate + NADH => Glycerol 3-phosphate + NAD; enzyme: Glycerol-3-phosphate dehydrogenase [NAD(+)], cytoplasmic (Gpd1)
2. Octanoyl-CoA + Glycerol 3-phosphate => Coenzyme A + LysoPA(8:0/0:0); enzyme: Glycerol-3-phosphate acyltransferase (Gpam)
3. LysoPA(8:0/0:0) + Isotridecanoyl-CoA => Coenzyme A + PA(8:0/i-13:0); enzyme: 1-Acyl-sn-glycerol-3-phosphate acyltransferase epsilon

Proteins:
Glycerol-3-phosphate dehydrogenase [NAD(+)], cytoplasmic (Gpd1, P13707); Glycerol-3-phosphate dehydrogenase [NAD(+)], cytoplasmic (Gpd1, Q5DTS5); 1-Acyl-sn-glycerol-3-phosphate acyltransferase epsilon (Agpat5, Q9D1E8); 1-acyl-sn-glycerol-3-phosphate acyltransferase epsilon (Agpat5, Q8CGN6); Phosphatidate cytidylyltransferase 2 (Cds2, Q99L43); Phosphatidate cytidylyltransferase 2 (Cds2, Q6NSU1); CDP-diacylglycerol--glycerol-3-phosphate 3-phosphatidyltransferase, mitochondrial (Pgs1, Q8BHF7); CDP-diacylglycerol--glycerol-3-phosphate 3-phosphatidyltransferase, mitochondrial (Pgs1, Q8R4R7); Phosphatidylglycerophosphatase and protein-tyrosine phosphatase 1 (Ptpmt1, Q66GT5); Phosphatidylglycerophosphatase and protein-tyrosine phosphatase 1 (Ptpmt1, Q9D622); Glycerol-3-phosphate acyltransferase; Cardiolipin synthase

Genes in the diagram:
Gpam, Crls1

Metabolites:
CDP-DG(i-14:0/i-24:0); Coenzyme A; Cytidine monophosphate; Cytidine triphosphate; Dihydroxyacetone phosphate; Glycerol 3-phosphate; Hydrogen Ion; Isotridecanoyl-CoA; LysoPA(8:0/0:0); NAD; NADH; Octanoyl-CoA; PA(8:0/i-13:0); PG(16:0/16:0); Phosphate; Pyrophosphate; Water

References:
PMID 3027100, PMID 3755721, PMID 3015943, PMID 1721057, PMID 16682971, PMID 16141072